Histidine metabolism in Salmonella enterica subsp enterica serovar Agona str 67 H 09
Subsystem of AGORA2 Salmonella enterica subsp enterica serovar Agona str 67 H 09, a genome-scale metabolic model of Salmonella enterica subsp enterica serovar Agona str 67 H 09, version 2.01. It holds 19 reactions and 27 genes.

reaction | equation | compartment | EC | gene rule | PMID
ATP phosphoribosyltransferase | ATP + 5-Phospho-alpha-D-ribose 1-diphosphate → Diphosphate + 1-(5-Phosphoribosyl)-ATP | cytosol | 2.4.2.17 | 1265667.3.3661_1.peg | -
phosphoribosyl-ATP pyrophosphatase | H2O + 1-(5-Phosphoribosyl)-ATP → H+ + Diphosphate + 1-(5-Phosphoribosyl)-AMP | cytosol | 3.6.1.31 | 1265667.3.3654_5_4.peg | -
phosphoribosyl-AMP cyclohydrolase | H2O + 1-(5-Phosphoribosyl)-AMP → 1-(5-Phosphoribosyl)-5-[(5-phosphoribosylamino)methylideneamino]imidazole-4-carboxamide | cytosol | 3.5.4.19 | 1265667.3.3654_5_4.peg | -
1-(5-phosphoribosyl)-5-[(5-phosphoribosylamino)methylideneamino)imidazole-4-carboxamide isomerase | 1-(5-Phosphoribosyl)-5-[(5-phosphoribosylamino)methylideneamino]imidazole-4-carboxamide ⇌ 5-[(5-phospho-1-deoxyribulos-1-ylamino)methylideneamino]-1-(5-phosphoribosyl)imidazole-4-carboxamide | cytosol | 5.3.1.16 | 1265667.3.3656_6.peg | -
Imidazole-glycerol-3-phosphate synthase | L-glutamine + 5-[(5-phospho-1-deoxyribulos-1-ylamino)methylideneamino]-1-(5-phosphoribosyl)imidazole-4-carboxamide → 5-Amino-1-(5-Phospho-D-ribosyl)imidazole-4-carboxamide + D-erythro-1-(Imidazol-4-yl)glycerol 3-phosphate + L-glutamate + H+ | cytosol | 2.4.2.- | 1265667.3.3657_7.peg | -
imidazoleglycerol-phosphate dehydratase | D-erythro-1-(Imidazol-4-yl)glycerol 3-phosphate → H2O + 3-(Imidazol-4-yl)-2-oxopropyl phosphate | cytosol | 4.2.1.19 | 1265667.3.3658_11_8.peg | -
Histidinol-phosphate aminotransferase (EC 2.6.1.9) | 2-Oxoglutarate + L-Histidinol phosphate ⇌ L-glutamate + 3-(Imidazol-4-yl)-2-oxopropyl phosphate | cytosol | 2.6.1.9 | 1265667.3.3659_9.peg | -
histidinol-phosphatase | H2O + L-Histidinol phosphate → L-Histidinol + phosphate | cytosol | 3.1.3.15 | 1265667.3.3658_11_8.peg | -
histidinol dehydrogenase | H2O + L-Histidinol + 2 NAD+ → 3 H+ + L-histidine + 2 NADH | cytosol | 1.1.1.23 | 1265667.3.3660_15.peg | -
Histidase | L-histidine → Ammonium + Urocanate | cytosol | 4.3.1.3 | SA67_RS27245 or WP_001095229.1 | -
Urocanase | H2O + Urocanate → 4-Imidazolone-5-propanoate | cytosol | 4.2.1.49 | SA67_RS27250 or WP_001115217.1 | -
Imidazolonepropionase | 4-Imidazolone-5-propanoate + H2O → N-Formimidoyl-L-glutamate + H+ | cytosol | 3.5.2.7 | SA67_RS27265 or WP_001249477.1 | -
formimidoylglutamase | N-Formimidoyl-L-glutamate + H2O + H+ → Formamide + L-glutamate | cytosol | 3.5.3.8 | SA67_RS27260 or SA67_RS28665 | -
Histidine Decarboxylase | H+ + L-histidine → CO2 + Histamine | cytosol | 4.1.1.22, 4.1.1.28 | SA67_RS24700 or WP_001005548.1 | -
L-histidinol:NAD+ oxidoreductase | L-Histidinol + NAD+ ⇌ H+ + L-Histidinal + NADH | cytosol | - | (SA67_RS23460 or WP_000009622.1) or (SA67_RS23460 or WP_000009622.1) | -
L-histidinal:NAD+ oxidoreductase | H2O + L-Histidinal + NAD+ → 2 H+ + L-histidine + NADH | cytosol | - | (SA67_RS23460 or WP_000009622.1) or (SA67_RS23460 or WP_000009622.1) | -
Imidazole Acetaldeyde Dehydrogenase | H2O + imidazole-4-acetaldehyde + NAD+ → 2 H+ + imidazol-4-ylacetate + NADH | cytosol | 1.2.1.3 | WP_000183988.1 or WP_000153505.1 or WP_001075642.1 or WP_000985847.1 or SA67_RS11700 or WP_001097674.1 | -
iad[c] amidohydrolase | H2O + Indole-3-acetamide → indole-3-acetate + Ammonium | cytosol | 3.5.1.4 | SA67_RS25745 | -
N-Formyl-L-aspartate amidohydrolase | H2O + N-Formyl-L-aspartate ⇌ L-aspartate + Formate | cytosol | - | SA67_RS21855 | -